AGORA2 Salmonella enterica subsp enterica serovar Bareilly str 06 0784, a genome-scale metabolic model of Salmonella enterica subsp enterica serovar Bareilly str 06 0784: subsystems with one or two reactions

- 2-Chloro-cis,cis-muconate + proton ⇌ Hydrochloric Acid + trans-4-Carboxymethylenebut-2-en-4-olide in the cytosol. 2-chloro-2,5-dihydro-5-oxofuran-2-acetate lyase (decyclizing), encoded by WP_001129708.1.
- 2-Chloro-2,5-dihydro-5-oxofuran-2-acetate ⇌ 3-Chloro-cis,cis-muconate + proton in the cytosol. (2R)-2-chloro-2,5-dihydro-5-oxofuran-2-acetate lyase (ring-opening), encoded by WP_001129708.1.
Subsystem: Chlorocyclohexane and chlorobenzene degradation

- (Hydroxymethylphenyl)succinyl-CoA + Nicotinamide adenine dinucleotide ⇌ Benzoylsuccinyl-CoA + proton + Nicotinamide adenine dinucleotide - reduced in the cytosol. (3S)-3-Hydroxyacyl-CoA:NAD+ oxidoreductase, encoded by B386_RS0118400 or B386_RS0117175.
- 4-Methylmuconolactone ⇌ 3-Methylmuconolactone in the cytosol. 4-Carboxymethyl-4-methylbut-2-en-1,4-olide methylmutase, encoded by WP_000098736.1.
Subsystem: Toluene degradation

- 3-hydroxypropanoyl-CoA(4-) ⇌ Water + acryloyl-CoA(4-) in the cytosol. 3-Hydroxypropionyl-CoA hydro-lyase, encoded by (B386_RS0118400 or B386_RS0117175) or (WP_001069124.1 or B386_RS0120195).
Subsystem: Carbon fixation pathways in prokaryotes

- 8-[(1R,2R)-3-Oxo-2-{(Z)-pent-2-enyl}cyclopentyl]octanoate + Nicotinamide adenine dinucleotide phosphate ⇌ 9(S),13(S)-12-Oxo-PDA + proton + Nicotinamide adenine dinucleotide phosphate - reduced in the cytosol. 8-[(1R,2R)-3-oxo-2-{(Z)-pent-2-enyl}cyclopentyl]octanoate:NADP+ 4-oxidoreductase, encoded by WP_000814347.1.
Subsystem: alpha-Linolenic acid metabolism

- 2-Aminobut-2-enoate + Water ⇌ 2-Oxobutanoate + Ammonium in the cytosol. 2-Aminobut-2-enoate aminohydrolase (spontaneous), encoded by B386_RS0110100.
Subsystem: Glycine, serine and threonine metabolism

- (2-Aminoethyl)phosphonate + Pyruvate → L-alanine + Phosphonoacetaldehyde in the cytosol. 2 aminoethylphosphonate pyruvate transaminase (EC 2.6.1.37), encoded by B386_RS0102030.
Subsystem: Phosphonate and phosphinate metabolism

- O-Acetyl-L-serine + trans-Zeatin ⇌ Acetate + proton + Lupinate in the cytosol. O-Acetyl-L-serine acetate-lyase (adding N6-substituted adenine), encoded by WP_001109233.1.
Subsystem: Zeatin biosynthesis

- Biuret + Water ⇌ Allophanate + Ammonium in the cytosol. biuret amidohydrolase, encoded by B386_RS0122170 or WP_000114987.1.
- Biuret + Water + proton ⇌ Carbon dioxide + Ammonium + Urea in the cytosol. Biuret amidohydrolase, encoded by WP_000114987.1 or B386_RS0122170.
Subsystem: Atrazine degradation

- Benzamide [extracellular space] ⇌ Benzamide [periplasm]. Benzamide diffusion extracellular to periplasm, no gene assigned.
Subsystem: Transport, extracellular

- cis-1,2-dihydroxycyclohexa-3,5-diene-1-carboxylate + Nicotinamide adenine dinucleotide → Catechol + Carbon dioxide + proton + Nicotinamide adenine dinucleotide - reduced in the cytosol. 1,2-dihydrodihydroxybenzoate dehydrogenase (EC 1.3.1.25), encoded by WP_000145518.1.
- 4-Carboxy-2-hydroxymuconate semialdehyde + Water ⇌ 4-Carboxy-2-oxo-4-pentenoate + Formate + proton in the cytosol. 4-Carboxy-2-hydroxymuconate semialdehyde Hydrolase, encoded by B386_RS0110660.
Subsystem: Benzoate degradation

- (3S)-Citryl-CoA ⇌ Acetyl-CoA + proton + Oxaloacetate in the cytosol. (3S)-citryl-CoA oxaloacetate-lyase (acetyl-CoA-forming), encoded by WP_000478660.1 or B386_RS0121010.
Subsystem: C5-branched dibasic acid metabolism

- 2 Ferrocytochrome C + Hydrogen peroxide + 2 proton → 2 Ferricytochrome c + 2 Water in the cytosol. Cytochrome c peroxidase (EC 1.11.1.5), encoded by WP_000724481.1.
- Water + Diphosphate → proton + 2 hydrogenphosphate in the cytosol. Inorganic Diphosphatase (EC 3.6.1.1), encoded by (B386_RS0101210 or WP_000055079.1) or WP_001231950.1.
Subsystem: Oxidative phosphorylation

- Water + Isochorismate → 2,3-Dihydro-2,3-dihydroxybenzoate + Pyruvate in the cytosol. isochorismatase (EC 3.3.2.1), encoded by B386_RS0108925 or WP_001007160.1.
- 2,3-Dihydro-2,3-dihydroxybenzoate + Nicotinamide adenine dinucleotide ⇌ 2,3-Dihydroxybenzoate + proton + Nicotinamide adenine dinucleotide - reduced in the cytosol. 2,3-dihydro-2,3-dihydroxybenzoate dehydrogenase (EC 1.3.1.28), encoded by B386_RS0108920.
Subsystem: Biosynthesis of siderophore group nonribosomal peptides

- 2,6-Dihydroxypseudooxynicotine + Water ⇌ 2,6-Dihydroxypyridine + 4-Methylaminobutyrate + proton in the cytosol. 2,6-dihydroxypseudooxynicotine hydrolase, encoded by B386_RS0110660.
- 2,3-Dimethylmalate ⇌ Propionate + Pyruvate in the cytosol. 2,3-Dimethylmalate pyruvate-lyase, encoded by WP_000640013.1.
Subsystem: Nicotine degradation

- L-Glutamyl-tRNA(Glu) + proton + Nicotinamide adenine dinucleotide phosphate - reduced → L-Glutamate 1-semialdehyde + Nicotinamide adenine dinucleotide phosphate + tRNA (Glu) in the cytosol. glutamyl-tRNA reductase (EC 1.2.1.70), encoded by B386_RS0113765 or WP_000173208.1.
- ATP + L-glutamate + tRNA (Glu) → AMP + L-Glutamyl-tRNA(Glu) + Diphosphate in the cytosol. Glutamyl-tRNA synthetase (EC 6.1.1.17), encoded by B386_RS0113060.
Subsystem: tRNA Charging

- Mercury + Nicotinamide adenine dinucleotide phosphate ⇌ proton + Hg2+ + Nicotinamide adenine dinucleotide phosphate - reduced in the cytosol. Hg:NADP+ oxidoreductase, encoded by B386_RS0110785.
Subsystem: Inorganic ion metabolism

- 2-Hydroxy-6-oxo-7-methylocta-2,4-dienoate + Water ⇌ proton + Isobutyrate, 2-Methylpropanoate + 2-Oxopent-4-enoate in the cytosol. 2-Hydroxy-6-oxo-7-methylocta-2,4-dienoate acylhydrolase, encoded by B386_RS0110660.
- Acetate + proton + 2-Oxopent-4-enoate ⇌ 2-Hydroxy-6-oxo-hept-2,4-dienoate + Water in the cytosol. 2-hydroxymuconic semi-aldehyde (m-xylene), encoded by B386_RS0110660.
Subsystem: Xylene degradation

- 5(S)-HPETE(1-) + 2 Reduced glutathione → 5(S)-HETE + Oxidized glutathione + Water in the cytosol. Glutathione Peroxidase (EC 1.11.1.9), encoded by B386_RS0105035 or WP_001181565.1.
Subsystem: Arachidonic acid metabolism

- Protein serine ⇌ [Protein]-D-serine in the cytosol. [Protein]-L-serine epimerase, encoded by WP_000201809.1 or B386_RS0110845.
- ATP + Protein histidine → ADP + proton + Protein N-pros-phosphohistidine in the cytosol. ATP:protein-L-histidine N(pi)-phosphotransferase, encoded by B386_RS0118130 or WP_000095689.1.
Subsystem: Histone phosphorylation

- cis-2-Methyl-5-isopropylhexa-2,5-dienal + Water + Nicotinamide adenine dinucleotide ⇌ cis-2-Methyl-5-isopropylhexa-2,5-dienoic acid + 2 proton + Nicotinamide adenine dinucleotide - reduced in the cytosol. cis-2-Methyl-5-isopropylhexa-2,5-dienal dehydrogenase, encoded by WP_000799937.1 or B386_RS0107895.
- Water + Nicotinamide adenine dinucleotide + trans-2-Methyl-5-isopropylhexa-2,5-dienal ⇌ 2 proton + Nicotinamide adenine dinucleotide - reduced + trans-2-Methyl-5-isopropylhexa-2,5-dienoic acid in the cytosol. trans-2-Methyl-5-isopropylhexa-2,5-dienal dehydrogenase, encoded by WP_000799937.1 or B386_RS0107895.
Subsystem: Limonene and pinene degradation

- 2-Methylnaphthalene + Fumarate → Naphthyl-2-methyl-succinic acid in the cytosol. Spore photoproduct lyase (EC 4.1.99.-), encoded by WP_001076978.1.
- Naphthyl-2-methyl-succinic acid + Succinyl-CoA ⇌ Naphthyl-2-methyl-succinyl-CoA + Succinate in the cytosol. Acetyl-CoA:acetoacetyl-CoA transferase, alpha subunit (EC 2.8.3.8) (EC 2.8.3.-), encoded by B386_RS0104950 and B386_RS0104950.
Subsystem: Naphthalene degradation

- Ornithine ⇌ D-ornithinium(1+) in the cytosol. Ornithine racemase, encoded by B386_RS0118400 or B386_RS0117175.
Subsystem: D-Arginine and D-ornithine metabolism

- ATP + Coenzyme A + proton + oxalate(2-) ⇌ AMP + oxalyl-CoA + Diphosphate in the cytosol. Oxalate:CoA ligase (AMP-forming) (EC 6.2.1.8), encoded by WP_000153649.1 or B386_RS0110690.
Subsystem: Oxalate metabolism

- (Z)-Phenylacetaldehyde oxime ⇌ Benzyl cyanide + Water in the cytosol. (Z)-phenylacetaldehyde-oxime hydro-lyase, encoded by WP_000197915.1 or B386_RS0109620 or B386_RS0113905.
Subsystem: Cyanoamino acid metabolism

- Water + Phosphonoacetaldehyde → Acetaldehyde + hydrogenphosphate in the cytosol. phosphonoacetaldehyde hydrolase (EC 3.11.1.1), encoded by WP_001736024.1 or B386_RS0102025.
Subsystem: Aminophosphonate metabolism

- Water + pantetheine → cysteaminium + (R)-Pantothenate in the cytosol. (R)-Pantetheine Amidohydrolase (EC 3.5.1.92), encoded by WP_000368455.1 or B386_RS0105195.
- N-[(R)-pantothenoyl]-L-cysteinate + ATP ⇌ N-((R)-4-Phosphopantothenoyl)-L-cysteine + ADP + proton in the cytosol. ATP:Pantothenate 4-Phosphotransferase (EC 2.7.1.33), encoded by B386_RS0122945.
Subsystem: CoA catabolism

- ATP + Lipoate ⇌ lipoyl-AMP(1-) + Diphosphate in the cytosol. RE1944 (EC 2.3.1.65), encoded by B386_RS0100390 or B386_RS0100395.
Subsystem: Lipoate metabolism

- Water + 1-phosphatidyl-1D-myo-inositol 3-phosphate(3-) ⇌ 1-phosphatidyl-1D-myo-inositol(1-) + hydrogenphosphate in the cytosol. RE3270C, encoded by WP_000106856.1.
Subsystem: Phosphatidylinositol phosphate metabolism

- Water + Sedoheptulose 1,7-bisphosphate → hydrogenphosphate + Sedoheptulose 7-phosphate in the cytosol. Sedoheptulose 1,7-bisphosphate 1-phosphohydrolase, encoded by B386_RS0121690.
Subsystem: Carbon fixation in photosynthetic organisms

- S-Adenosyl-L-methionine + Phospholipid olefinic fatty acid ⇌ S-Adenosyl-L-homocysteine + proton + Phospholipid methylene fatty acid in the cytosol. S-Adenosyl-L-methionine:unsaturated-phospholipid methyltransferase, encoded by B386_RS0117235.
Subsystem: Isoquinoline alkaloid biosynthesis

- Nicotinamide adenine dinucleotide + 5beta-cholestane-3alpha,7alpha,26-triol ⇌ proton + Nicotinamide adenine dinucleotide - reduced + 3alpha,7alpha-dihydroxy-5beta-cholestan-26-al in the cytosol. Alcohol Dehydrogenase Bile Acid Biosynthesis, encoded by B386_RS0103295 or WP_000152551.1 or WP_000864924.1 or B386_RS0100940.
Subsystem: Bile acid synthesis